S1SBMLmodel (MolecularBioinformatics/NAD-GSMM): Methionine degradation
Organism: Homo sapiens
4 reactions and 6 genes.

1. METAT ATP + L-Methionine + H2O --> Orthophosphate + Diphosphate + S-Adenosyl-L-methionine (METAT), EC 2.5.1.6
   ATP + H2O + L-Methionine → S-Adenosyl-L-methionine + Orthophosphate + Diphosphate  (unknownCompartment1)
   Genes: MAT2A

2. METAT2 MitoCore S-Adenosyl-L-methionine + demethylated methyl donor --> S-Adenosyl-L-homocysteine + methyl donor (METAT2_MitoCore), EC 2.1.1.-
   S-Adenosyl-L-methionine → S-Adenosyl-L-homocysteine  (unknownCompartment1)
   Genes: COBRAProtein231

3. AHC S-Adenosyl-L-homocysteine + H2O --> Adenosine + L-Homocysteine (AHC), EC 3.3.1.1
   S-Adenosyl-L-homocysteine + H2O → Adenosine + Homocysteine  (unknownCompartment1)
   Genes: AHCY or AHCYL1 or AHCYL2

4. ADNK1 ATP + Adenosine --> ADP + AMP (ADNK1), EC 2.7.1.20
   Adenosine + ATP ⇌ ADP + AMP + H  (unknownCompartment1)
   Genes: ADK

Genes: MAT2A, COBRAProtein231, AHCY, AHCYL1, AHCYL2, ADK